155 (SBRG/bigg_models): Unassigned
Organism: Escherichia coli str. K-12 substr. MG1655
27 reactions and 34 genes.

reaction | equation | compartment | EC | gene rule | PMID
ACONIs: Aconitate isomerase (spontaneous) | trans-Aconitate <=> cis-Aconitate | cytosol | 5.3.3.7 | none (spontaneous) | -
ACONMT: Trans-aconitate methyltransferase | trans-Aconitate + S-Adenosyl-L-methionine => E-3-carboxy-2-pentenedioate 6-methyl ester + S-Adenosyl-L-homocysteine | cytosol | 2.1.1.144 | tam | -
ALPATE160pp: Apolipoprotein N-acyltransferase (phosphatidylethanolamine, periplasm) | phosphatidylethanolamine (dihexadecanoyl, n-C16:0) + applipoprotein => lipoprotein + 2-Acyl-sn-glycero-3-phosphoethanolamine (n-C16:0) | periplasm | - | lnt and lpp | -
ALPATG160pp: Apolipoprotein N-acyltransferase (phosphatidylglycerol, periplasm) | applipoprotein + Phosphatidylglycerol (dihexadecanoyl, n-C16:0) => lipoprotein + 2-Acyl-sn-glycero-3-phosphoglycerol (n-C16:0) | periplasm | - | lnt and lpp | -
ATPM: ATP maintenance requirement | ATP + H2O => ADP + H+ + Phosphate | cytosol | 3.6.1.15, 3.6.1.3, 3.6.1.5 | - | -
CAT: Catalase | 2 Hydrogen peroxide => 2 H2O + O2 | cytosol | 1.11.1.21, 1.11.1.6 | katE or katG | - Closed in the default model.
CBMKr: Carbamate kinase | Ammonium + ATP + CO2 <=> ADP + Carbamoyl phosphate + 2 H+ | cytosol | 2.7.2.2 | ybcF or yahI or yqeA | -
CHOLD: Choline dehydrogenase | NAD+ + Choline => NADH + Betaine aldehyde + H+ | cytosol | 1.1.1, 1.1.1.1 | betA | -
BETALDHx: Betaine-aldehyde dehydrogenase | H2O + Betaine aldehyde + NAD+ => 2 H+ + NADH + Glycine betaine | cytosol | 1.2.1.8 | betB | -
BETALDHy: Betaine-aldehyde dehydrogenase | H2O + NADP+ + Betaine aldehyde => NADPH + Glycine betaine + 2 H+ | cytosol | 1.2.1.8 | betB | -
CYANST: Cyanide sulfurtransferase | Hydrogen cyanide + Thiosulfate => H+ + Thiocyanate + Sulfite | cytosol | 2.8.1.1 | glpE | -
DSBAO1: DsbA protein reoxidation reaction (aerobic) | Ubiquinone-8 [cytosol] + periplasmic protein disulfide isomerase I (reduced) [periplasm] => Ubiquinol-8 [cytosol] + periplasmic protein disulfide isomerase I (oxidized) [periplasm] | several | - | dsbA and dsbB | -
DSBAO2: DsbA protein reoxidation reaction (anaerobic) | Menaquinone 8 [cytosol] + periplasmic protein disulfide isomerase I (reduced) [periplasm] => Menaquinol 8 [cytosol] + periplasmic protein disulfide isomerase I (oxidized) [periplasm] | several | - | dsbA and dsbB | -
DSBCGT: DsbC:glutathione thiotransferase | protein disulfide isomerase II (oxidized) + 2 Reduced glutathione => protein disulfide isomerase II (reduced) + Oxidized glutathione | periplasm | - | dsbC | -
DSBDR: DsbD reductase | fused thiol:disulfide interchange protein (oxidized) + Reduced thioredoxin => fused thiol:disulfide interchange protein (reduced) + Oxidized thioredoxin | cytosol | - | (dsbD and trxC) or (dsbD and trxA) | -
DSBGGT: DsbG:glutathione thiotransferase | periplasmic disulfide isomerase/thiol-disulphide oxidase (oxidized) + 2 Reduced glutathione => periplasmic disulfide isomerase/thiol-disulphide oxidase (reduced) + Oxidized glutathione | periplasm | - | dsbG | -
FLDR2: Flavodoxin reductase (NADPH) | 2 flavodoxin semi oxidized + NADPH => NADP+ + H+ + 2 Flavodoxin reduced | cytosol | - | (fldA and fpr) or (fldB and fpr) | -
OXAMTC: Oxamate transcarbamoylase | Phosphate + Oxalureate => Carbamoyl phosphate + Oxamate | cytosol | 2.1.3.5 | - | -
GRXR: Glutaredoxin reductase | 2 Reduced glutathione + glutaredoxin (oxidized) => Oxidized glutathione + glutaredoxin (reduced) | cytosol | 1.8.4.2 | grxB or grxC or grxD or grxA | -
GTHPi: Glutathione peridoxase | Hydrogen peroxide + 2 Reduced glutathione => 2 H2O + Oxidized glutathione | cytosol | 1.11.1.9 | btuE | -
HCO3E: HCO3 equilibration reaction | H2O + CO2 <=> H+ + Bicarbonate | cytosol | 4.2.1.1 | can or cynT | -
PPTHpp: Phosphonate hydrogenase (periplasm) | H2O + Phosphonate => Phosphate + H2 | periplasm | - | phoA | -
SELNPS: Selenophosphate synthase | ATP + Selenide + H2O => AMP + Selenophosphate + Phosphate | cytosol | 2.7.9.3 | selD | -
SPODM: Superoxide dismutase | 2 H+ + 2 Superoxide anion => Hydrogen peroxide + O2 | cytosol | 1.15.1.1 | sodA or sodB | - Closed in the default model.
SPODMpp: Superoxide dismutase | 2 Superoxide anion + 2 H+ => Hydrogen peroxide + O2 | periplasm | 1.15.1.1 | sodC | - Closed in the default model.
THIORDXi: Hydrogen peroxide reductase (thioredoxin) | Hydrogen peroxide + Reduced thioredoxin => 2 H2O + Oxidized thioredoxin | cytosol | 1.11.1.15, 1.11.1.16 | (bcp and trxA) or (bcp and trxC) or btuE | -
URIC: Uricase | O2 + 2 H2O + Urate => Allantoin + CO2 + Hydrogen peroxide | cytosol | 1.7.3.3 | - | -

Genes: tam, lnt, lpp, betB, katE, katG, ybcF, yahI, yqeA, betA, glpE, dsbA, dsbB, dsbC, dsbD, trxC, trxA, dsbG, fldA, fpr, fldB, grxB, grxC, grxD, grxA, btuE, can, cynT, phoA, selD, sodA, sodB, sodC, bcp